Cardiolipin Biosynthesis CL(20:3(11Z,14Z,17Z)/18:2(9Z,12Z)/20:3(11Z,14Z,17Z)/16:0) (SMP0703911)

Organism: Rattus norvegicus
Category: Metabolite Pathway / Metabolic
Propagated by homology from SMP024277

Summary
Cardiolipin (CL) is an important component of the inner mitochondrial membrane where it constitutes about 20% of the total lipid composition. It is essential for the optimal function of numerous enzymes that are involved in mitochondrial energy metabolism (Wikipedia). Cardiolipin biosynthesis occurs mainly in the mitochondria, but there also exists an alternative synthesis route for CDP-diacylglycerol that takes place in the endoplasmic reticulum. This second route may supplement this pathway. All membrane-localized enzymes are coloured dark green in the image. First, dihydroxyacetone phosphate (or glycerone phosphate) from glycolysis is used by the cytosolic enzyme glycerol-3-phosphate dehydrogenase [NAD(+)] to synthesize sn-glycerol 3-phosphate. Second, the mitochondrial outer membrane enzyme glycerol-3-phosphate acyltransferase esterifies an acyl-group to the sn-1 position of sn-glycerol 3-phosphate to form 1-acyl-sn-glycerol 3-phosphate (lysophosphatidic acid or LPA). Third, the enzyme 1-acyl-sn-glycerol-3-phosphate acyltransferase converts LPA into phosphatidic acid (PA or 1,2-diacyl-sn-glycerol 3-phosphate) by esterifying an acyl-group to the sn-2 position of the glycerol backbone. PA is then transferred to the inner mitochondrial membrane to continue cardiolipin synthesis. Fourth, magnesium-dependent phosphatidate cytidylyltransferase catalyzes the conversion of PA into CDP-diacylglycerol. Fifth, CDP-diacylglycerol--glycerol-3-phosphate 3-phosphatidyltransferase synthesizes phosphatidylglycerophosphate (PGP). Sixth, phosphatidylglycerophosphatase and protein-tyrosine phosphatase dephosphorylates PGP to form phosphatidylglycerol (PG). Last, cardiolipin synthase catalyzes the synthesis of cardiolipin by transferring a phosphatidyl group from a second CDP-diacylglycerol to PG. It requires a divalent metal cation cofactor.

References
PMID 15057822, PMID 22673903, PMID 15489334, PMID 15632090